Tyrosine, Tryptophan, and Phenylalanine Metabolism in an organism or community that the file does not name
Subsystem of NP_bin_38_pep (JianfengLiu1/Biohydrogen_GEMs_iMeta), a genome-scale metabolic model of an organism or community that the file does not name. It holds 8 reactions.
The model file names no subsystems; reactions are grouped by the subsystem or pathway that their identifiers have in BiGG, VMH, KEGG or MetaCyc, so a group may be only a fragment of its pathway.

reaction | equation | compartment | EC | gene rule | PMID
ANPRT: Anthranilate phosphoribosyltransferase | Anthranilate + 5-Phospho-alpha-D-ribose 1-diphosphate -> N-(5-Phospho-D-ribosyl)anthranilate + Diphosphate | cytosol | 2.4.2.18 | - | -
PRAIi: Phosphoribosylanthranilate isomerase (irreversible) | N-(5-Phospho-D-ribosyl)anthranilate -> 1-(2-Carboxyphenylamino)-1-deoxy-D-ribulose 5-phosphate | cytosol | 5.3.1.24 | - | -
IGPS: Indole-3-glycerol-phosphate synthase | 1-(2-Carboxyphenylamino)-1-deoxy-D-ribulose 5-phosphate + H+ -> C'-(3-Indolyl)-glycerol 3-phosphate + CO2 + H2O | cytosol | 4.1.1.48 | - | -
TRPS1: Tryptophan synthase (indoleglycerol phosphate) | C'-(3-Indolyl)-glycerol 3-phosphate + L-Serine -> Glyceraldehyde 3-phosphate + H2O + L-Tryptophan | cytosol | 4.2.1.20 | - | -
CHORM: Chorismate mutase | Chorismate -> Prephenate | cytosol | 5.4.99.5 | - | -
DHQTi: 3-dehydroquinate dehydratase, irreversible | 3-Dehydroquinate -> 3-Dehydroshikimate + H2O | cytosol | 4.2.1.10 | - | -
SHK3Dr: Shikimate dehydrogenase | 3-Dehydroshikimate + H+ + NADPH <-> Shikimate + NADP+ | cytosol | 1.1.1.25, 1.1.1.282 | - | -
SHKK: Shikimate kinase | ATP + Shikimate -> Shikimate 5-phosphate + ADP + H+ | cytosol | 2.7.1.71 | - | -